One subsystem of Lactobacillus delbrueckii strain Lacto_22L (Tjmoutinho/Lactobacillus), a genome-scale metabolic model of Lactobacillus delbrueckii: 5 reactions and 6 genes.
The model file names no subsystems; reactions are grouped by the subsystem or pathway that their identifiers have in BiGG, VMH, KEGG or MetaCyc, so a group may be only a fragment of its pathway.

1. beta-Alanyl-N(pai)-methyl-L-histidine hydrolase, EC 3.4.13.20, 3.4.13.5
   H2O + Anserine <-> beta-Alanine + 1-Methylhistidine  (cytosol)
   Genes: 1584_._14_._peg_._555 or 1584_._14_._peg_._557

2. N-Formyl-L-aspartate amidohydrolase, EC 3.5.1.15, 3.5.1.8
   H2O + N-Formyl-L-aspartate <-> L-Aspartate + Formate  (cytosol)
   Genes: 1584_._14_._peg_._1104

3. N-Formimino-L-glutamate formiminohydrolase, EC 3.5.3.8
   L-Glutamate + Formamide -> H2O + N-Formimino-L-glutamate  (cytosol)
   Genes: 1584_._14_._peg_._421

4. 5-Formiminotetrahydrofolate:L-glutamate N-formiminotransferase, EC 2.1.2.5
   L-Glutamate + 5-Formiminotetrahydrofolate <-> Tetrahydrofolate + N-Formimino-L-glutamate  (cytosol)
   Genes: 1584_._14_._peg_._392

5. L-histidine carboxy-lyase (histamine-forming), EC 4.1.1.22, 4.1.1.28
   H+ + L-Histidine <-> CO2 + Histamine  (cytosol)
   Genes: 1584_._14_._peg_._1275

Genes: 1584_._14_._peg_._555, 1584_._14_._peg_._557, 1584_._14_._peg_._1104, 1584_._14_._peg_._421, 1584_._14_._peg_._1275, 1584_._14_._peg_._392

Subsystem: Histidine metabolism